De Novo Triacylglycerol Biosynthesis TG(a-25:0/20:0/17:0) (PW164818)

Organism: Bos taurus
Category: Metabolic
Propagated by homology from PW039906

Summary
A triglyceride (TG, triacylglycerol, TAG, or triacylglyceride) is an ester derived from glycerol and three fatty acids. Triglycerides are the main constituents of body fat in humans and other animals, as well as vegetable fat. They are also present in the blood to enable the bidirectional transference of adipose fat and blood glucose from the liver, and are a major component of human skin oils. (Wikipedia) De novo biosynthesis of triglycerides is also known as the phosphatidic acid pathway, and it is mainly associated with the liver and adipose tissue. All membrane-localized enzymes are coloured dark green in the image. First, dihydroxyacetone phosphate (or glycerone phosphate) from glycolysis is used by the cytosolic enzyme glycerol-3-phosphate dehydrogenase [NAD(+)] to synthesize sn-glycerol 3-phosphate. Second, the mitochondrial outer membrane enzyme glycerol-3-phosphate acyltransferase esterifies an acyl-group to the sn-1 position of sn-glycerol 3-phosphate to form 1-acyl-sn-glycerol 3-phosphate (lysophosphatidic acid or LPA). The next three steps are localized to the endoplasmic reticulum membrane. The enzyme 1-acyl-sn-glycerol-3-phosphate acyltransferase converts LPA into phosphatidic acid (1,2-diacyl-sn-glycerol 3-phosphate) by esterifying an acyl-group to the sn-2 position of the glycerol backbone. Next, magnesium-dependent phosphatidate phosphatase catalyzes the conversion of phosphatidic acid into diacylglycerol. Last, the enzyme diacylglycerol O-acyltransferase synthesizes triacylglycerol from diacylglycerol and a fatty acyl-CoA.

Proteins
Glycerol-3-phosphate dehydrogenase [NAD(+)], cytoplasmic (GPD1, Q5EA88)

Metabolites
Anteisopentacosanoyl-CoA; Coenzyme A; DG(a-25:0/20:0/0:0); Dihydroxyacetone phosphate; Eicosanoyl-CoA; Glycerol 3-phosphate; Heptadecanoyl-CoA; Hydrogen Ion; LysoPA(a-25:0/0:0); NAD; NADH; PA(a-25:0/20:0); Phosphate; TG(a-25:0/20:0/17:0); Water

Reactions among these elements
1. Dihydroxyacetone phosphate + NADH => Glycerol 3-phosphate + NAD; enzyme: Glycerol-3-phosphate dehydrogenase [NAD(+)], cytoplasmic (GPD1)
2. Anteisopentacosanoyl-CoA + Glycerol 3-phosphate => Coenzyme A + LysoPA(a-25:0/0:0); enzyme: Glycerol-3-phosphate acyltransferase (GNPAT)
3. LysoPA(a-25:0/0:0) + Eicosanoyl-CoA => Coenzyme A + PA(a-25:0/20:0); enzyme: 1-Acyl-sn-glycerol-3-phosphate acyltransferase
4. PA(a-25:0/20:0) + Water => DG(a-25:0/20:0/0:0) + Phosphate; enzyme: Phosphatidate phosphatase
5. DG(a-25:0/20:0/0:0) + Heptadecanoyl-CoA => TG(a-25:0/20:0/17:0) + Coenzyme A; enzyme: Diacylglycerol O-acyltransferase